Metabolic pathways - Jatrophihabitans telluris (part 2 of 5)
KEGG pathway jtl01100
Organism: Jatrophihabitans telluris (Prokaryotes > Bacteria > Actinomycetota > Jatrophihabitans)
Projected from a reference pathway through KEGG orthologs, so not all of it need apply to this organism.
Only part of this genome's gene assignments is listed here.

[UDP-Glc biosynthesis, Glc => UDP-Glc (module M00549, complete in this genome)]
1. alpha-D-Glucose <=> alpha-D-Glucose 6-phosphate. ATP + alpha-D-Glucose <=> ADP + alpha-D-Glucose 6-phosphate (R01786, EC 2.7.1.2). Catalysed by glucokinase: M6D93_07465. Alternatively: Polyphosphate + alpha-D-Glucose <=> Polyphosphate + alpha-D-Glucose 6-phosphate (R02189, EC 2.7.1.63). Catalysed by polyphosphate glucokinase: M6D93_10330.
2. alpha-D-Glucose 6-phosphate <=> D-Glucose 1-phosphate. D-Glucose 1-phosphate <=> alpha-D-Glucose 6-phosphate (R00959, EC 5.4.2.2). Catalysed by phosphoglucomutase: pgm (M6D93_01720).
3. D-Glucose 1-phosphate <=> UDP-glucose. UTP + D-Glucose 1-phosphate <=> Diphosphate + UDP-glucose (R00289, EC 2.7.7.9). Catalysed by UTP--glucose-1-phosphate uridylyltransferase: M6D93_04350.

[Glycine cleavage system (module M00621, complete in this genome)]
1. Glycine + Lipoylprotein <=> [Protein]-S8-aminomethyldihydrolipoyllysine + CO2 (R03425, EC 1.4.4.2). Catalysed by glycine cleavage system P protein (glycine dehydrogenase): gcvP (M6D93_09105).
2. [Protein]-S8-aminomethyldihydrolipoyllysine + Tetrahydrofolate <=> Dihydrolipoylprotein + 5,10-Methylenetetrahydrofolate + Ammonia (R04125, EC 2.1.2.10). Catalysed by glycine cleavage system T protein (aminomethyltransferase): gcvT (M6D93_13295).
3. Dihydrolipoylprotein <=> Lipoylprotein. Dihydrolipoylprotein + NAD+ <=> Lipoylprotein + NADH + H+ (R03815, EC 1.8.1.4). Catalysed by dihydrolipoyl dehydrogenase: lpdA.
4. From the substrate of step 2: Glycine + Tetrahydrofolate <=> Ammonia + 5,10-Methylenetetrahydrofolate. Glycine + Tetrahydrofolate + NAD+ <=> 5,10-Methylenetetrahydrofolate + Ammonia + CO2 + NADH + H+ (R01221, EC 1.4.1.27). Catalysed by glycine cleavage system P protein (glycine dehydrogenase): gcvP; dihydrolipoyl dehydrogenase: lpdA; glycine cleavage system T protein (aminomethyltransferase): gcvT; glycine cleavage system H protein: gcvH (M6D93_09080).

[Galactose degradation, Leloir pathway, galactose => alpha-D-glucose-1P (module M00632, complete in this genome)]
1. D-Galactose <=> alpha-D-Galactose (R10619, EC 5.1.3.3). Catalysed by aldose 1-epimerase: M6D93_03865.
2. alpha-D-Galactose <=> alpha-D-Galactose 1-phosphate. ATP + alpha-D-Galactose <=> ADP + alpha-D-Galactose 1-phosphate (R01092, EC 2.7.1.6). Catalysed by galactokinase: galK (M6D93_16180).
3. alpha-D-Galactose 1-phosphate + UDP-glucose <=> UDP-alpha-D-galactose + D-Glucose 1-phosphate. UDP-glucose + alpha-D-Galactose 1-phosphate <=> D-Glucose 1-phosphate + UDP-alpha-D-galactose (R00955, EC 2.7.7.12). Catalysed by UDPglucose--hexose-1-phosphate uridylyltransferase: galT (M6D93_03690).
4. UDP-alpha-D-galactose <=> UDP-glucose. UDP-glucose <=> UDP-alpha-D-galactose (R00291, EC 5.1.3.2). Catalysed by UDP-glucose 4-epimerase: M6D93_02425, galE (M6D93_16175).

[dTDP-L-Rha biosynthesis, Glc-1P => dTDP-L-Rha (module M00793, complete in this genome)]
1. D-Glucose 1-phosphate <=> dTDP-glucose. dTTP + D-Glucose 1-phosphate <=> Diphosphate + dTDP-glucose (R02328, EC 2.7.7.24). Catalysed by glucose-1-phosphate thymidylyltransferase: rfbA (M6D93_17375).
2. dTDP-glucose <=> dTDP-4-oxo-6-deoxy-D-glucose. dTDP-glucose <=> dTDP-4-oxo-6-deoxy-D-glucose + H2O (R06513, EC 4.2.1.46). Catalysed by dTDP-glucose 4,6-dehydratase: rfbB (M6D93_14810).
3. dTDP-4-oxo-6-deoxy-D-glucose <=> dTDP-4-dehydro-beta-L-rhamnose (R06514, EC 5.1.3.13). Catalysed by dTDP-4-dehydrorhamnose 3,5-epimerase: M6D93_13215.
4. dTDP-4-dehydro-beta-L-rhamnose <=> dTDP-L-rhamnose. dTDP-L-rhamnose + NADP+ <=> dTDP-4-dehydro-beta-L-rhamnose + NADPH + H+ (R02777, EC 1.1.1.133). Catalysed by dTDP-4-dehydrorhamnose reductase: rfbD (M6D93_14805).

[Lipoic acid biosynthesis, plants and bacteria, octanoyl-ACP => dihydrolipoyl-E2/H (module M00881, complete in this genome)]
1. Octanoyl-[acp] <=> [Lipoyl-carrier protein E2]-N6-octanoyl-L-lysine. Octanoyl-[acp] + Lipoyl-carrier protein E2 <=> [Lipoyl-carrier protein E2]-N6-octanoyl-L-lysine + Acyl-carrier protein (R12427, EC 2.3.1.181). Catalysed by lipoyl(octanoyl) transferase: lipB (M6D93_13335).
2. [Lipoyl-carrier protein E2]-N6-octanoyl-L-lysine <=> Enzyme N6-(dihydrolipoyl)lysine. [Lipoyl-carrier protein E2]-N6-octanoyl-L-lysine + [Fe-S] cluster scaffold protein carrying a [4Fe-4S]2+ cluster + 2 S-Adenosyl-L-methionine + 2 Reduced [2Fe-2S] ferredoxin + 8 H+ <=> Enzyme N6-(dihydrolipoyl)lysine + [Fe-S] cluster scaffold protein + 2 Hydrogen sulfide + 4 Fe2+ + 2 L-Methionine + 2 5'-Deoxyadenosine + 2 Oxidized [2Fe-2S] ferredoxin (R12423, EC 2.8.1.8). Catalysed by lipoyl synthase: lipA (M6D93_13340).
3. From the substrate of step 1: Octanoyl-[acp] <=> [Glycine cleavage system H]-N6-octanoyl-L-lysine. Octanoyl-[acp] + Glycine cleavage system H <=> [Glycine cleavage system H]-N6-octanoyl-L-lysine + Acyl-carrier protein (R12428, EC 2.3.1.181). Catalysed by lipoyl(octanoyl) transferase: lipB.
4. [Glycine cleavage system H]-N6-octanoyl-L-lysine <=> Dihydrolipoylprotein. [Glycine cleavage system H]-N6-octanoyl-L-lysine + [Fe-S] cluster scaffold protein carrying a [4Fe-4S]2+ cluster + 2 S-Adenosyl-L-methionine + 2 Reduced [2Fe-2S] ferredoxin + 8 H+ <=> Dihydrolipoylprotein + [Fe-S] cluster scaffold protein + 2 Hydrogen sulfide + 4 Fe2+ + 2 L-Methionine + 2 5'-Deoxyadenosine + 2 Oxidized [2Fe-2S] ferredoxin (R12424, EC 2.8.1.8). Catalysed by lipoyl synthase: lipA.

[UDP-MurNAc biosynthesis, Fru-6P => UDP-MurNAc (module M00995, complete in this genome)]
1. D-Fructose 6-phosphate <=> D-Glucosamine 6-phosphate. Reaction R00768.
2. D-Glucosamine 6-phosphate <=> alpha-D-Glucosamine 1-phosphate. alpha-D-Glucosamine 1-phosphate <=> D-Glucosamine 6-phosphate (R02060, EC 5.4.2.10). Catalysed by phosphoglucosamine mutase: glmM (M6D93_16685).
3. alpha-D-Glucosamine 1-phosphate <=> N-Acetyl-alpha-D-glucosamine 1-phosphate. Acetyl-CoA + alpha-D-Glucosamine 1-phosphate <=> CoA + N-Acetyl-alpha-D-glucosamine 1-phosphate (R05332, EC 2.3.1.157). Catalysed by bifunctional UDP-N-acetylglucosamine pyrophosphorylase / glucosamine-1-phosphate N-acetyltransferase: glmU (M6D93_04865).
4. N-Acetyl-alpha-D-glucosamine 1-phosphate <=> UDP-N-acetyl-alpha-D-glucosamine. UTP + N-Acetyl-alpha-D-glucosamine 1-phosphate <=> Diphosphate + UDP-N-acetyl-alpha-D-glucosamine (R00416, EC 2.7.7.23). Catalysed by bifunctional UDP-N-acetylglucosamine pyrophosphorylase / glucosamine-1-phosphate N-acetyltransferase: glmU.
5. UDP-N-acetyl-alpha-D-glucosamine <=> UDP-N-acetyl-3-(1-carboxyvinyl)-D-glucosamine. Phosphoenolpyruvate + UDP-N-acetyl-alpha-D-glucosamine <=> UDP-N-acetyl-3-(1-carboxyvinyl)-D-glucosamine + Orthophosphate (R00660, EC 2.5.1.7). Catalysed by UDP-N-acetylglucosamine 1-carboxyvinyltransferase: murA (M6D93_07680).
6. UDP-N-acetyl-3-(1-carboxyvinyl)-D-glucosamine <=> UDP-N-acetylmuramate. Reaction R03191 or R03192.

[Serine biosynthesis, glycerate-3P => serine (module M00020, complete in this genome)]
1. 3-Phospho-D-glycerate <=> 3-Phosphonooxypyruvate. 3-Phospho-D-glycerate + NAD+ <=> 3-Phosphonooxypyruvate + NADH + H+ (R01513, EC 1.1.1.95). Catalysed by D-3-phosphoglycerate dehydrogenase / 2-oxoglutarate reductase: serA (M6D93_19205).
2. 3-Phosphonooxypyruvate <=> O-Phospho-L-serine. O-Phospho-L-serine + 2-Oxoglutarate <=> 3-Phosphonooxypyruvate + L-Glutamate (R04173, EC 2.6.1.52). Catalysed by phosphoserine aminotransferase: serC (M6D93_03820).
3. O-Phospho-L-serine <=> L-Serine. O-Phospho-L-serine + H2O <=> L-Serine + Orthophosphate (R00582, EC 3.1.3.3). Catalysed by phosphoserine phosphatase: serB (M6D93_14920).

[Leucine biosynthesis, 2-oxoisovalerate => 2-oxoisocaproate (module M00432, complete in this genome)]
1. 3-Methyl-2-oxobutanoic acid + Acetyl-CoA <=> alpha-Isopropylmalate. alpha-Isopropylmalate + CoA <=> Acetyl-CoA + 3-Methyl-2-oxobutanoic acid + H2O (R01213, EC 2.3.3.13). Catalysed by 2-isopropylmalate synthase: cimA (M6D93_08055), leuA (M6D93_18140).
2. alpha-Isopropylmalate => (2R,3S)-3-Isopropylmalate. alpha-Isopropylmalate <=> 2-Isopropylmaleate + H2O (R03968, EC 4.2.1.33). Catalysed by 3-isopropylmalate/(R)-2-methylmalate dehydratase large subunit: leuC (M6D93_08095); 3-isopropylmalate/(R)-2-methylmalate dehydratase small subunit: leuD (M6D93_08100). Then: (2R,3S)-3-Isopropylmalate <=> 2-Isopropylmaleate + H2O (R04001, EC 4.2.1.33). Catalysed by 3-isopropylmalate/(R)-2-methylmalate dehydratase large subunit: leuC; 3-isopropylmalate/(R)-2-methylmalate dehydratase small subunit: leuD.
3. (2R,3S)-3-Isopropylmalate <=> 4-Methyl-2-oxopentanoate. Reaction R04426 then R01652.

[Pyruvate oxidation, pyruvate => acetyl-CoA (module M00307, complete in this genome)]
1. Pyruvate + Thiamin diphosphate => 2-(alpha-Hydroxyethyl)thiamine diphosphate. Pyruvate + Thiamin diphosphate <=> 2-(alpha-Hydroxyethyl)thiamine diphosphate + CO2 (R00014, EC 1.2.4.1, 2.2.1.6). Catalysed by pyruvate dehydrogenase E1 component: aceE (M6D93_13505); acetolactate synthase I/II/III large subunit: M6D93_08030; acetolactate synthase I/III small subunit: ilvN.
2. 2-(alpha-Hydroxyethyl)thiamine diphosphate + Enzyme N6-(lipoyl)lysine <=> [Dihydrolipoyllysine-residue acetyltransferase] S-acetyldihydrolipoyllysine + Thiamin diphosphate (R03270, EC 1.2.4.1). Catalysed by pyruvate dehydrogenase E1 component: aceE.
3. [Dihydrolipoyllysine-residue acetyltransferase] S-acetyldihydrolipoyllysine => Acetyl-CoA + Enzyme N6-(dihydrolipoyl)lysine. Acetyl-CoA + Enzyme N6-(dihydrolipoyl)lysine <=> CoA + [Dihydrolipoyllysine-residue acetyltransferase] S-acetyldihydrolipoyllysine (R02569, EC 2.3.1.12). Catalysed by pyruvate dehydrogenase E2 component (dihydrolipoyllysine-residue acetyltransferase): M6D93_00335.
  Alternative to steps 1-3: Pyruvate <=> Acetyl-CoA. Pyruvate + CoA + NAD+ <=> Acetyl-CoA + CO2 + NADH + H+ (R00209, EC 1.2.1.104). Catalysed by pyruvate dehydrogenase E1 component: aceE; dihydrolipoyl dehydrogenase: lpdA; pyruvate dehydrogenase E2 component (dihydrolipoyllysine-residue acetyltransferase): M6D93_00335. Alternatively: 2 Reduced ferredoxin + Acetyl-CoA + CO2 + 2 H+ <=> 2 Oxidized ferredoxin + Pyruvate + CoA (R01196, EC 1.2.7.11). Catalysed by 2-oxoglutarate/2-oxoacid ferredoxin oxidoreductase subunit alpha: M6D93_17400.
4. Enzyme N6-(dihydrolipoyl)lysine <=> Enzyme N6-(lipoyl)lysine. Reaction R07618 (lpdA), as in step 3 of module M00011.

[Arginine biosynthesis, ornithine => arginine (module M00844, complete in this genome)]
1. Carbamoyl phosphate + L-Ornithine <=> L-Citrulline. Carbamoyl phosphate + L-Ornithine <=> Orthophosphate + L-Citrulline (R01398, EC 2.1.3.3). Catalysed by ornithine carbamoyltransferase: argF (M6D93_08910).
2. L-Citrulline + L-Aspartate <=> N-(L-Arginino)succinate. ATP + L-Citrulline + L-Aspartate <=> AMP + Diphosphate + N-(L-Arginino)succinate (R01954, EC 6.3.4.5). Catalysed by argininosuccinate synthase: argG (M6D93_11325).
3. N-(L-Arginino)succinate <=> L-Arginine + Fumarate. N-(L-Arginino)succinate <=> Fumarate + L-Arginine (R01086, EC 4.3.2.1). Catalysed by argininosuccinate lyase: argH (M6D93_08920).

[Glycogen biosynthesis, glucose-1P => glycogen/starch (module M00854, complete in this genome)]
1. D-Glucose 1-phosphate <=> UDP-glucose. Reaction R00289 (M6D93_04350), as in step 3 of module M00549.
2. UDP-glucose <=> Amylose. Reaction R00292.
3. From the substrate of step 1: D-Glucose 1-phosphate <=> ADP-glucose. ATP + D-Glucose 1-phosphate <=> Diphosphate + ADP-glucose (R00948, EC 2.7.7.27). Catalysed by glucose-1-phosphate adenylyltransferase: glgC (M6D93_15520).
4. ADP-glucose <=> Amylose. Reaction R02421.
5. Amylose <=> Starch (R02110, EC 2.4.1.18). Catalysed by 1,4-alpha-glucan branching enzyme: glgB (M6D93_07820).

[Proline biosynthesis, glutamate => proline (module M00015, complete in this genome)]
1. L-Glutamate <=> L-Glutamyl 5-phosphate. ATP + L-Glutamate <=> ADP + L-Glutamyl 5-phosphate (R00239, EC 2.7.2.11). Catalysed by glutamate 5-kinase: proB (M6D93_06690).
2. L-Glutamyl 5-phosphate <=> L-Glutamate 5-semialdehyde. Reaction R03313.
3. L-Glutamate 5-semialdehyde <=> (S)-1-Pyrroline-5-carboxylate. L-Glutamate 5-semialdehyde <=> (S)-1-Pyrroline-5-carboxylate + H2O (R03314). Non-enzymatic.
4. (S)-1-Pyrroline-5-carboxylate <=> L-Proline. L-Proline + NADP+ <=> (S)-1-Pyrroline-5-carboxylate + NADPH + H+ (R01251, EC 1.5.1.2). Catalysed by pyrroline-5-carboxylate reductase: proC (M6D93_02410).

[Assimilatory sulfate reduction, sulfate => H2S (module M00176, complete in this genome)]
1. Sulfate <=> Adenylyl sulfate. ATP + Sulfate <=> Diphosphate + Adenylyl sulfate (R00529, EC 2.7.7.4). Catalysed by sulfate adenylyltransferase subunit 1: M6D93_12950; sulfate adenylyltransferase subunit 2: cysD (M6D93_12955).
2. Adenylyl sulfate <=> 3'-Phosphoadenylyl sulfate. ATP + Adenylyl sulfate <=> ADP + 3'-Phosphoadenylyl sulfate (R00509, EC 2.7.1.25). Catalysed by adenylylsulfate kinase: cysC (M6D93_12960).
3. 3'-Phosphoadenylyl sulfate <=> Sulfite. Reaction R02021.
4. Sulfite <=> Hydrogen sulfide. Reaction R00858 or R00859.

[GDP-Man biosynthesis, Fru-6P => GDP-Man (module M01000, complete in this genome)]
1. D-Fructose 6-phosphate <=> D-Mannose 6-phosphate. D-Mannose 6-phosphate <=> D-Fructose 6-phosphate (R00772, EC 5.3.1.8). Catalysed by mannose-6-phosphate isomerase: manA (M6D93_14655).
2. D-Mannose 6-phosphate <=> D-Mannose 1-phosphate (R01818, EC 5.4.2.8). Catalysed by phosphomannomutase: M6D93_14675, M6D93_16050.
3. D-Mannose 1-phosphate <=> GDP-mannose. Reaction R00885.

[Reductive pentose phosphate cycle (Calvin cycle) (module M00165, partly present)]
1. CO2 + D-Ribulose 1,5-bisphosphate <=> 3-Phospho-D-glycerate. Reaction R00024.
2. 3-Phospho-D-glycerate <=> 3-Phospho-D-glyceroyl phosphate. Reaction R01512.
3. 3-Phospho-D-glyceroyl phosphate <=> D-Glyceraldehyde 3-phosphate. D-Glyceraldehyde 3-phosphate + Orthophosphate + NAD+ <=> 3-Phospho-D-glyceroyl phosphate + NADH + H+ (R01061, EC 1.2.1.12). Catalysed by glyceraldehyde 3-phosphate dehydrogenase (phosphorylating): gap (M6D93_09265).
4. D-Glyceraldehyde 3-phosphate <=> Glycerone phosphate (R01015, EC 5.3.1.1). Catalysed by triosephosphate isomerase (TIM): tpiA (M6D93_09275).
5. D-Glyceraldehyde 3-phosphate + Glycerone phosphate <=> D-Fructose 1,6-bisphosphate. D-Fructose 1,6-bisphosphate <=> Glycerone phosphate + D-Glyceraldehyde 3-phosphate (R01068, EC 4.1.2.13). Catalysed by fructose-bisphosphate aldolase, class II: M6D93_18420, fbaA (M6D93_18795).
6. D-Fructose 1,6-bisphosphate <=> D-Fructose 6-phosphate. D-Fructose 1,6-bisphosphate + H2O <=> D-Fructose 6-phosphate + Orthophosphate (R00762, EC 3.1.3.11). Catalysed by fructose-1,6-bisphosphatase II: glpX (M6D93_15860).
7. D-Fructose 6-phosphate + D-Glyceraldehyde 3-phosphate <=> D-Erythrose 4-phosphate + D-Xylulose 5-phosphate. Reaction R01067 (tkt), as in step 8 of module M00004.
8. D-Erythrose 4-phosphate + Glycerone phosphate <=> Sedoheptulose 1,7-bisphosphate. Sedoheptulose 1,7-bisphosphate <=> Glycerone phosphate + D-Erythrose 4-phosphate (R01829, EC 4.1.2.13). Catalysed by fructose-bisphosphate aldolase, class II: M6D93_18420, fbaA.
9. From the product of step 7: D-Erythrose 4-phosphate + D-Fructose 6-phosphate <=> Sedoheptulose 7-phosphate + D-Glyceraldehyde 3-phosphate. Reaction R08575 (tal), as in step 7 of module M00004.
10. From the product of step 8: Sedoheptulose 1,7-bisphosphate <=> Sedoheptulose 7-phosphate. Reaction R01845.
11. Sedoheptulose 7-phosphate + D-Glyceraldehyde 3-phosphate <=> D-Ribose 5-phosphate + D-Xylulose 5-phosphate. Reaction R01641 (tkt), as in step 6 of module M00004.
12. D-Ribose 5-phosphate <=> D-Ribulose 5-phosphate. Reaction R01056 (M6D93_06530), as in step 5 of module M00004.
13. From the product of step 11: D-Xylulose 5-phosphate <=> D-Ribulose 5-phosphate. Reaction R01529 (rpe), as in step 4 of module M00004.
14. D-Ribulose 5-phosphate <=> D-Ribulose 1,5-bisphosphate. Reaction R01523.

[Tetrahydrofolate biosynthesis, GTP => THF (module M00126, partly present)]
1. GTP <=> Formamidopyrimidine nucleoside triphosphate. GTP + H2O <=> Formamidopyrimidine nucleoside triphosphate (R00428, EC 3.5.4.16). Catalysed by GTP cyclohydrolase IA: folE (M6D93_02690); GTP cyclohydrolase IB: folE2 (M6D93_15230).
2. Formamidopyrimidine nucleoside triphosphate <=> 2,5-Diaminopyrimidine nucleoside triphosphate. Formamidopyrimidine nucleoside triphosphate + H2O <=> 2,5-Diaminopyrimidine nucleoside triphosphate + Formate (R05046, EC 3.5.4.16). Catalysed by GTP cyclohydrolase IA: folE; GTP cyclohydrolase IB: folE2.
3. 2,5-Diaminopyrimidine nucleoside triphosphate <=> 2,5-Diamino-6-(5'-triphosphoryl-3',4'-trihydroxy-2'-oxopentyl)-amino-4-oxopyrimidine (R05048, EC 3.5.4.16). Catalysed by GTP cyclohydrolase IA: folE; GTP cyclohydrolase IB: folE2.
4. 2,5-Diamino-6-(5'-triphosphoryl-3',4'-trihydroxy-2'-oxopentyl)-amino-4-oxopyrimidine <=> 7,8-Dihydroneopterin 3'-triphosphate. 7,8-Dihydroneopterin 3'-triphosphate + H2O <=> 2,5-Diamino-6-(5'-triphosphoryl-3',4'-trihydroxy-2'-oxopentyl)-amino-4-oxopyrimidine (R04639, EC 3.5.4.16). Catalysed by GTP cyclohydrolase IA: folE; GTP cyclohydrolase IB: folE2.
5. 7,8-Dihydroneopterin 3'-triphosphate <=> Dihydroneopterin phosphate. Reaction R04638.
6. Dihydroneopterin phosphate <=> 7,8-Dihydroneopterin. Reaction R04621.
7. 7,8-Dihydroneopterin <=> 6-(Hydroxymethyl)-7,8-dihydropterin. 7,8-Dihydroneopterin <=> Glycolaldehyde + 6-(Hydroxymethyl)-7,8-dihydropterin (R03504, EC 4.1.2.25). Catalysed by 7,8-dihydroneopterin aldolase/epimerase/oxygenase: folB (M6D93_02700).
8. 6-(Hydroxymethyl)-7,8-dihydropterin <=> 6-Hydroxymethyl-7,8-dihydropterin diphosphate. ATP + 6-(Hydroxymethyl)-7,8-dihydropterin <=> AMP + 6-Hydroxymethyl-7,8-dihydropterin diphosphate (R03503, EC 2.7.6.3). Catalysed by 2-amino-4-hydroxy-6-hydroxymethyldihydropteridine diphosphokinase: folK (M6D93_02705).
9. From the product of step 7: 6-(Hydroxymethyl)-7,8-dihydropterin <=> Dihydropteroate. 6-(Hydroxymethyl)-7,8-dihydropterin + 4-Aminobenzoate <=> Dihydropteroate + H2O (R03066, EC 2.5.1.15). Catalysed by dihydropteroate synthase: folP (M6D93_02695).
10. From the product of step 8: 6-Hydroxymethyl-7,8-dihydropterin diphosphate <=> Dihydropteroate. 6-Hydroxymethyl-7,8-dihydropterin diphosphate + 4-Aminobenzoate <=> Diphosphate + Dihydropteroate (R03067, EC 2.5.1.15). Catalysed by dihydropteroate synthase: folP.
11. Dihydropteroate <=> Dihydrofolate. ATP + Dihydropteroate + L-Glutamate <=> ADP + Orthophosphate + Dihydrofolate (R02237, EC 6.3.2.12, 6.3.2.17). Catalysed by dihydrofolate synthase / folylpolyglutamate synthase: M6D93_06610.
12. Dihydrofolate <=> Tetrahydrofolate. Reaction R00936 or R00939.

[Glycolysis (Embden-Meyerhof pathway), glucose => pyruvate (module M00001, partly present)]
1. alpha-D-Glucose <=> alpha-D-Glucose 6-phosphate. Reaction R01786 (M6D93_07465), as in step 1 of module M00549. Alternatively: Reaction R02189 (M6D93_10330), as in step 1 of module M00549.
2. alpha-D-Glucose 6-phosphate <=> D-Fructose 6-phosphate. Reaction R13199 (pgi), as in step 9 of module M00004.
3. D-Fructose 6-phosphate <=> D-Fructose 1,6-bisphosphate. ATP + D-Fructose 6-phosphate <=> ADP + D-Fructose 1,6-bisphosphate (R00756, EC 2.7.1.11). Catalysed by ATP-dependent phosphofructokinase / diphosphate-dependent phosphofructokinase: M6D93_13060.
4. D-Fructose 1,6-bisphosphate <=> Glycerone phosphate + D-Glyceraldehyde 3-phosphate. Reaction R01068 (M6D93_18420, fbaA), as in step 5 of module M00165.
5. Glycerone phosphate <=> D-Glyceraldehyde 3-phosphate. Reaction R01015 (tpiA), as in step 4 of module M00165.
6. D-Glyceraldehyde 3-phosphate <=> 3-Phospho-D-glyceroyl phosphate. Reaction R01061 (gap), as in step 3 of module M00165.
7. 3-Phospho-D-glyceroyl phosphate <=> 3-Phospho-D-glycerate. Reaction R01512.
8. 3-Phospho-D-glycerate <=> 2-Phospho-D-glycerate. Reaction R01518.
9. 2-Phospho-D-glycerate <=> Phosphoenolpyruvate. 2-Phospho-D-glycerate <=> Phosphoenolpyruvate + H2O (R00658, EC 4.2.1.11). Catalysed by enolase 1/2/3: eno (M6D93_05090).
10. Phosphoenolpyruvate <=> Pyruvate. ATP + Pyruvate <=> ADP + Phosphoenolpyruvate (R00200, EC 2.7.1.40). Catalysed by pyruvate kinase: pyk (M6D93_12650).

[Gluconeogenesis, oxaloacetate => fructose-6P (module M00003, partly present)]
1. Oxaloacetate <=> Phosphoenolpyruvate. GTP + Oxaloacetate <=> GDP + Phosphoenolpyruvate + CO2 (R00431, EC 4.1.1.32). Catalysed by phosphoenolpyruvate carboxykinase (GTP): M6D93_19080. Alternatively: ITP + Oxaloacetate <=> IDP + Phosphoenolpyruvate + CO2 (R00726, EC 4.1.1.32). Catalysed by phosphoenolpyruvate carboxykinase (GTP): M6D93_19080.
2. Phosphoenolpyruvate <=> 2-Phospho-D-glycerate. Reaction R00658 (eno), as in step 9 of module M00001.
3. 2-Phospho-D-glycerate <=> 3-Phospho-D-glycerate. Reaction R01518.
4. 3-Phospho-D-glycerate <=> 3-Phospho-D-glyceroyl phosphate. Reaction R01512.
5. 3-Phospho-D-glyceroyl phosphate <=> D-Glyceraldehyde 3-phosphate. Reaction R01061 (gap), as in step 3 of module M00165.
6. D-Glyceraldehyde 3-phosphate <=> Glycerone phosphate. Reaction R01015 (tpiA), as in step 4 of module M00165.
7. Glycerone phosphate + D-Glyceraldehyde 3-phosphate <=> D-Fructose 1,6-bisphosphate. Reaction R01068 (M6D93_18420, fbaA), as in step 5 of module M00165.
8. D-Fructose 1,6-bisphosphate <=> D-Fructose 6-phosphate. Reaction R00762 (glpX), as in step 6 of module M00165.

[Lysine biosynthesis, succinyl-DAP pathway, aspartate => lysine (module M00016, partly present)]
1. L-Aspartate <=> 4-Phospho-L-aspartate. Reaction R00480.
2. 4-Phospho-L-aspartate <=> L-Aspartate 4-semialdehyde. Reaction R02291.
3. L-Aspartate 4-semialdehyde <=> (2S,4S)-4-Hydroxy-2,3,4,5-tetrahydrodipicolinate. Reaction R10147.
4. (2S,4S)-4-Hydroxy-2,3,4,5-tetrahydrodipicolinate <=> 2,3,4,5-Tetrahydrodipicolinate. 2,3,4,5-Tetrahydrodipicolinate + NAD+ + H2O <=> (2S,4S)-4-Hydroxy-2,3,4,5-tetrahydrodipicolinate + NADH + H+ (R04198, EC 1.17.1.8). Catalysed by 4-hydroxy-tetrahydrodipicolinate reductase: dapB (M6D93_10655). Alternatively: 2,3,4,5-Tetrahydrodipicolinate + NADP+ + H2O <=> (2S,4S)-4-Hydroxy-2,3,4,5-tetrahydrodipicolinate + NADPH + H+ (R04199, EC 1.17.1.8). Catalysed by 4-hydroxy-tetrahydrodipicolinate reductase: dapB.
5. 2,3,4,5-Tetrahydrodipicolinate <=> N-Succinyl-2-L-amino-6-oxoheptanedioate. Succinyl-CoA + 2,3,4,5-Tetrahydrodipicolinate + H2O <=> CoA + N-Succinyl-2-L-amino-6-oxoheptanedioate (R04365, EC 2.3.1.117). Catalysed by 2,3,4,5-tetrahydropyridine-2,6-dicarboxylate N-succinyltransferase: dapD (M6D93_15570).
6. N-Succinyl-2-L-amino-6-oxoheptanedioate <=> N-Succinyl-LL-2,6-diaminoheptanedioate. N-Succinyl-LL-2,6-diaminoheptanedioate + 2-Oxoglutarate <=> N-Succinyl-2-L-amino-6-oxoheptanedioate + L-Glutamate (R04475, EC 2.6.1.17). Catalysed by acetylornithine/N-succinyldiaminopimelate aminotransferase: M6D93_08905; N-succinyldiaminopimelate aminotransferase: M6D93_15660.
7. N-Succinyl-LL-2,6-diaminoheptanedioate <=> LL-2,6-Diaminoheptanedioate. N-Succinyl-LL-2,6-diaminoheptanedioate + H2O <=> Succinate + LL-2,6-Diaminoheptanedioate (R02734, EC 3.5.1.18). Catalysed by succinyl-diaminopimelate desuccinylase: dapE (M6D93_15565).
8. LL-2,6-Diaminoheptanedioate <=> meso-2,6-Diaminoheptanedioate (R02735, EC 5.1.1.7). Catalysed by diaminopimelate epimerase: dapF (M6D93_10495).
9. meso-2,6-Diaminoheptanedioate <=> L-Lysine. meso-2,6-Diaminoheptanedioate <=> L-Lysine + CO2 (R00451, EC 4.1.1.20). Catalysed by diaminopimelate decarboxylase: lysA (M6D93_07555).

[PreQ1 biosynthesis, GTP => 7-Aminomethyl-7-deazaguanine (module M00988, partly present)]
1. GTP <=> Formamidopyrimidine nucleoside triphosphate. Reaction R00428 (folE, folE2), as in step 1 of module M00126.
2. Formamidopyrimidine nucleoside triphosphate <=> 2,5-Diaminopyrimidine nucleoside triphosphate. Reaction R05046 (folE, folE2), as in step 2 of module M00126.
3. 2,5-Diaminopyrimidine nucleoside triphosphate <=> 2,5-Diamino-6-(5'-triphosphoryl-3',4'-trihydroxy-2'-oxopentyl)-amino-4-oxopyrimidine. Reaction R05048 (folE, folE2), as in step 3 of module M00126.
4. 2,5-Diamino-6-(5'-triphosphoryl-3',4'-trihydroxy-2'-oxopentyl)-amino-4-oxopyrimidine <=> 7,8-Dihydroneopterin 3'-triphosphate. Reaction R04639 (folE, folE2), as in step 4 of module M00126.
5. 7,8-Dihydroneopterin 3'-triphosphate <=> 6-Carboxy-5,6,7,8-tetrahydropterin. 7,8-Dihydroneopterin 3'-triphosphate + H2O <=> 6-Carboxy-5,6,7,8-tetrahydropterin + Acetaldehyde + Triphosphate (R09959, EC 4.1.2.50). Catalysed by 6-pyruvoyltetrahydropterin/6-carboxytetrahydropterin synthase: queD (M6D93_15225).
6. 6-Carboxy-5,6,7,8-tetrahydropterin <=> 7-Carboxy-7-carbaguanine. 6-Carboxy-5,6,7,8-tetrahydropterin <=> 7-Carboxy-7-carbaguanine + Ammonia (R10002, EC 4.3.99.3). Catalysed by 7-carboxy-7-deazaguanine synthase: queE (M6D93_15220).
7. 7-Carboxy-7-carbaguanine <=> 7-Cyano-7-carbaguanine. 2 ATP + Ammonia + 7-Carboxy-7-carbaguanine <=> 2 AMP + 2 Diphosphate + 7-Cyano-7-carbaguanine (R09978, EC 6.3.4.20). Catalysed by 7-cyano-7-deazaguanine synthase: queC (M6D93_15215).
8. 7-Cyano-7-carbaguanine <=> 7-Aminomethyl-7-carbaguanine. Reaction R07605.

[Shikimate pathway, phosphoenolpyruvate + erythrose-4P => chorismate (module M00022, partly present)]
1. Phosphoenolpyruvate + D-Erythrose 4-phosphate <=> 2-Dehydro-3-deoxy-D-arabino-heptonate 7-phosphate. Phosphoenolpyruvate + D-Erythrose 4-phosphate + H2O <=> 2-Dehydro-3-deoxy-D-arabino-heptonate 7-phosphate + Orthophosphate (R01826, EC 2.5.1.54). Catalysed by 3-deoxy-7-phosphoheptulonate synthase: aroF (M6D93_13035).
2. 2-Dehydro-3-deoxy-D-arabino-heptonate 7-phosphate <=> 3-Dehydroquinate. 2-Dehydro-3-deoxy-D-arabino-heptonate 7-phosphate <=> 3-Dehydroquinate + Orthophosphate (R03083, EC 4.2.3.4). Catalysed by shikimate kinase / 3-dehydroquinate synthase: aroB (M6D93_10730).
3. 3-Dehydroquinate <=> 3-Dehydroshikimate. 3-Dehydroquinate <=> 3-Dehydroshikimate + H2O (R03084, EC 4.2.1.10). Catalysed by 3-dehydroquinate dehydratase II: aroQ (M6D93_10725).
4. 3-Dehydroshikimate <=> Shikimate. Reaction R02413.
5. Shikimate <=> Shikimate 3-phosphate. ATP + Shikimate <=> ADP + Shikimate 3-phosphate (R02412, EC 2.7.1.71). Catalysed by shikimate kinase / 3-dehydroquinate synthase: aroB.
6. Shikimate 3-phosphate <=> 5-O-(1-Carboxyvinyl)-3-phosphoshikimate. Phosphoenolpyruvate + Shikimate 3-phosphate <=> Orthophosphate + 5-O-(1-Carboxyvinyl)-3-phosphoshikimate (R03460, EC 2.5.1.19). Catalysed by 3-phosphoshikimate 1-carboxyvinyltransferase: aroA (M6D93_07300).
7. 5-O-(1-Carboxyvinyl)-3-phosphoshikimate <=> Chorismate. 5-O-(1-Carboxyvinyl)-3-phosphoshikimate <=> Chorismate + Orthophosphate (R01714, EC 4.2.3.5). Catalysed by chorismate synthase: aroC (M6D93_10735).

[Heme biosynthesis, plants and bacteria, glutamate => heme (module M00121, partly present)]
1. L-Glutamate <=> L-Glutamyl-tRNA(Glu). tRNA(Glu) + L-Glutamate + ATP <=> L-Glutamyl-tRNA(Glu) + Diphosphate + AMP (R05578, EC 6.1.1.17). Catalysed by glutamyl-tRNA synthetase: gltX (M6D93_08075).
2. L-Glutamyl-tRNA(Glu) <=> (S)-4-Amino-5-oxopentanoate. Reaction R04109.
3. (S)-4-Amino-5-oxopentanoate <=> 5-Aminolevulinate. Reaction R02272.
4. 5-Aminolevulinate <=> Porphobilinogen. 2 5-Aminolevulinate <=> Porphobilinogen + 2 H2O (R00036, EC 4.2.1.24). Catalysed by porphobilinogen synthase: hemB (M6D93_02480).
5. Porphobilinogen <=> Hydroxymethylbilane. 4 Porphobilinogen + H2O <=> Hydroxymethylbilane + 4 Ammonia (R00084, EC 2.5.1.61). Catalysed by hydroxymethylbilane synthase: hemC (M6D93_02470).
6. Hydroxymethylbilane <=> Uroporphyrinogen III. Hydroxymethylbilane <=> Uroporphyrinogen III + H2O (R03165, EC 4.2.1.75). Catalysed by uroporphyrinogen III methyltransferase / synthase: M6D93_02475.
7. Uroporphyrinogen III <=> Coproporphyrinogen III. Uroporphyrinogen III <=> Coproporphyrinogen III + 4 CO2 (R03197, EC 4.1.1.37). Catalysed by uroporphyrinogen decarboxylase: hemE (M6D93_10225).
8. Coproporphyrinogen III <=> Protoporphyrinogen IX. Reaction R03220 or R06895.
